Pyruvate metabolism in an organism or community that the file does not name
Subsystem of Result_N_pharaonis_iOG654 (ankueken/SCC), a genome-scale metabolic model of an organism or community that the file does not name. It holds 11 reactions.
The model file names no subsystems; reactions are grouped by the subsystem or pathway that their identifiers have in BiGG, VMH, KEGG or MetaCyc, so a group may be only a fragment of its pathway.

1. Acetyl phosphate phosphohydrolase (R00317)
   Acetyl phosphate + H2O → Orthophosphate + Acetate + H+

2. Acetate:CoA ligase (AMP-forming) (R00316)
   ATP + Acetate → Pyrophosphate + Acetyl adenylate

3. Acetyl adenylate:CoA ligase (AMP-forming) (R00236)
   CoA + Acetyl adenylate → AMP + Acetyl-CoA + H+

4. L-Malate glyoxylate-lyase (CoA-acetylating) (R00472)
   H2O + Glyoxylate + Acetyl-CoA → CoA + (S)-Malate + H+

5. (S)-Malate:NADP+ oxidoreductase(oxaloacetate-decarboxylating) (R00216)
   NADP+ + (S)-Malate → CO2 + NADPH + Pyruvate

6. (R)-Lactate:NAD+ oxidoreductase (R00704)
   (R)-Lactate + NAD+ ⇌ NADH + Pyruvate + H+

7. ATP:pyruvate,water phosphotransferase (R00199)
   H2O + ATP + Pyruvate → Orthophosphate + AMP + 2 H+ + Phosphoenolpyruvate

8. Acetyl-CoA hydrolase (R00227)
   H2O + Acetyl-CoA → CoA + Acetate + H+

9. Pyruvaldehyde:NAD+ oxidoreductase (R00203)
   H2O + NAD+ + Methylglyoxal → NADH + Pyruvate + 2 H+

10. (R)-S-Lactoylglutathione methylglyoxal-lyase (isomerizing) (R02530)
   Methylglyoxal + Glutathione → (R)-S-Lactoylglutathione

11. S-(2-Hydroxyacyl)glutathione hydrolase (R01736)
   (R)-S-Lactoylglutathione + H2O → (R)-Lactate + Glutathione + H+